Tryptophan metabolism in Yarrowia lipolytica
Subsystem of v4.1.2 (JBiaggi/GECKO), a genome-scale metabolic model of Yarrowia lipolytica. It holds 61 reactions and 24 genes.

reaction | equation | compartment | EC | gene rule | PMID
y000103_EXP_1: acetyl-CoA C-acetyltransferase | 2.24761e-06 prot_Q6CFB6 + 2 acetyl-CoA → acetoacetyl-CoA + CoA | cytoplasm | 2.3.1.9 | YALI0B08536g | -
y000103_EXP_2: acetyl-CoA C-acetyltransferase | 2.29761e-06 prot_Q6L8K7 + 2 acetyl-CoA → acetoacetyl-CoA + CoA | cytoplasm | 2.3.1.9 | YALI0E11099g | -
y000104_EXP_1: acetyl-CoA C-acetyltransferase | 2.24761e-06 prot_Q6CFB6 [cytoplasm] + 2 acetyl-CoA [mitochondrion] → acetoacetyl-CoA [mitochondrion] + CoA [mitochondrion] | several | 2.3.1.9 | YALI0B08536g | -
y000104_EXP_2: acetyl-CoA C-acetyltransferase | 2.29761e-06 prot_Q6L8K7 [cytoplasm] + 2 acetyl-CoA [mitochondrion] → acetoacetyl-CoA [mitochondrion] + CoA [mitochondrion] | several | 2.3.1.9 | YALI0E11099g | -
y000174_EXP_1: aldehyde dehydrogenase (acetylaldehyde, NAD) | 0.0616875 prot_Q6CD79 [cytoplasm] + acetaldehyde [mitochondrion] + H2O [mitochondrion] + NAD [mitochondrion] → acetate [mitochondrion] + 2 H+ [mitochondrion] + NADH [mitochondrion] | several | 1.2.1.5 | YALI0C03025g | 15256563
y000174_EXP_2: aldehyde dehydrogenase (acetylaldehyde, NAD) | 0.0615799 prot_Q6C9V7 [cytoplasm] + acetaldehyde [mitochondrion] + H2O [mitochondrion] + NAD [mitochondrion] → acetate [mitochondrion] + 2 H+ [mitochondrion] + NADH [mitochondrion] | several | 1.2.1.5 | YALI0D07942g | 15256563
y000174_EXP_3: aldehyde dehydrogenase (acetylaldehyde, NAD) | 0.0654201 prot_Q6C7J6 [cytoplasm] + acetaldehyde [mitochondrion] + H2O [mitochondrion] + NAD [mitochondrion] → acetate [mitochondrion] + 2 H+ [mitochondrion] + NADH [mitochondrion] | several | 1.2.1.5 | YALI0E00264g | 15256563
y000174_EXP_4: aldehyde dehydrogenase (acetylaldehyde, NAD) | 0.0649028 prot_Q6C2W9 [cytoplasm] + acetaldehyde [mitochondrion] + H2O [mitochondrion] + NAD [mitochondrion] → acetate [mitochondrion] + 2 H+ [mitochondrion] + NADH [mitochondrion] | several | 1.2.1.5 | YALI0F04444g | 15256563
y000175_EXP_1: aldehyde dehydrogenase (acetylaldehyde, NADP) | 0.0616875 prot_Q6CD79 [cytoplasm] + acetaldehyde [mitochondrion] + H2O [mitochondrion] + NADP(+) [mitochondrion] → acetate [mitochondrion] + 2 H+ [mitochondrion] + NADPH [mitochondrion] | several | 1.2.1.5 | YALI0C03025g | 15256563
y000175_EXP_2: aldehyde dehydrogenase (acetylaldehyde, NADP) | 0.0615799 prot_Q6C9V7 [cytoplasm] + acetaldehyde [mitochondrion] + H2O [mitochondrion] + NADP(+) [mitochondrion] → acetate [mitochondrion] + 2 H+ [mitochondrion] + NADPH [mitochondrion] | several | 1.2.1.5 | YALI0D07942g | 15256563
y000175_EXP_3: aldehyde dehydrogenase (acetylaldehyde, NADP) | 0.0654201 prot_Q6C7J6 [cytoplasm] + acetaldehyde [mitochondrion] + H2O [mitochondrion] + NADP(+) [mitochondrion] → acetate [mitochondrion] + 2 H+ [mitochondrion] + NADPH [mitochondrion] | several | 1.2.1.5 | YALI0E00264g | 15256563
y000175_EXP_4: aldehyde dehydrogenase (acetylaldehyde, NADP) | 0.0649028 prot_Q6C2W9 [cytoplasm] + acetaldehyde [mitochondrion] + H2O [mitochondrion] + NADP(+) [mitochondrion] → acetate [mitochondrion] + 2 H+ [mitochondrion] + NADPH [mitochondrion] | several | 1.2.1.5 | YALI0F04444g | 15256563
y000176_EXP_1: aldehyde dehydrogenase (indole-3-acetaldehyde, NAD) | 0.0616875 prot_Q6CD79 [cytoplasm] + H2O [mitochondrion] + indol-3-ylacetaldehyde [mitochondrion] + NAD [mitochondrion] → 2 H+ [mitochondrion] + indole-3-acetate [mitochondrion] + NADH [mitochondrion] | several | 1.2.1.5 | YALI0C03025g | -
y000176_EXP_2: aldehyde dehydrogenase (indole-3-acetaldehyde, NAD) | 0.0615799 prot_Q6C9V7 [cytoplasm] + H2O [mitochondrion] + indol-3-ylacetaldehyde [mitochondrion] + NAD [mitochondrion] → 2 H+ [mitochondrion] + indole-3-acetate [mitochondrion] + NADH [mitochondrion] | several | 1.2.1.5 | YALI0D07942g | -
y000176_EXP_3: aldehyde dehydrogenase (indole-3-acetaldehyde, NAD) | 0.0654201 prot_Q6C7J6 [cytoplasm] + H2O [mitochondrion] + indol-3-ylacetaldehyde [mitochondrion] + NAD [mitochondrion] → 2 H+ [mitochondrion] + indole-3-acetate [mitochondrion] + NADH [mitochondrion] | several | 1.2.1.5 | YALI0E00264g | -
y000176_EXP_4: aldehyde dehydrogenase (indole-3-acetaldehyde, NAD) | 0.0649028 prot_Q6C2W9 [cytoplasm] + H2O [mitochondrion] + indol-3-ylacetaldehyde [mitochondrion] + NAD [mitochondrion] → 2 H+ [mitochondrion] + indole-3-acetate [mitochondrion] + NADH [mitochondrion] | several | 1.2.1.5 | YALI0F04444g | -
y000178_EXP_1: aldehyde dehydrogenase (indole-3-acetaldehyde, NADP) | 0.0616875 prot_Q6CD79 [cytoplasm] + H2O [mitochondrion] + indol-3-ylacetaldehyde [mitochondrion] + NADP(+) [mitochondrion] → 2 H+ [mitochondrion] + indole-3-acetate [mitochondrion] + NADPH [mitochondrion] | several | 1.2.1.5 | YALI0C03025g | 9675847
y000178_EXP_2: aldehyde dehydrogenase (indole-3-acetaldehyde, NADP) | 0.0615799 prot_Q6C9V7 [cytoplasm] + H2O [mitochondrion] + indol-3-ylacetaldehyde [mitochondrion] + NADP(+) [mitochondrion] → 2 H+ [mitochondrion] + indole-3-acetate [mitochondrion] + NADPH [mitochondrion] | several | 1.2.1.5 | YALI0D07942g | 9675847
y000178_EXP_3: aldehyde dehydrogenase (indole-3-acetaldehyde, NADP) | 0.0654201 prot_Q6C7J6 [cytoplasm] + H2O [mitochondrion] + indol-3-ylacetaldehyde [mitochondrion] + NADP(+) [mitochondrion] → 2 H+ [mitochondrion] + indole-3-acetate [mitochondrion] + NADPH [mitochondrion] | several | 1.2.1.5 | YALI0E00264g | 9675847
y000178_EXP_4: aldehyde dehydrogenase (indole-3-acetaldehyde, NADP) | 0.0649028 prot_Q6C2W9 [cytoplasm] + H2O [mitochondrion] + indol-3-ylacetaldehyde [mitochondrion] + NADP(+) [mitochondrion] → 2 H+ [mitochondrion] + indole-3-acetate [mitochondrion] + NADPH [mitochondrion] | several | 1.2.1.5 | YALI0F04444g | 9675847
y000201_EXP_1: Aminobutyraldehyde dehydrogenase | 0.0616875 prot_Q6CD79 [cytoplasm] + 4-aminobutanal [mitochondrion] + H2O [mitochondrion] + NAD [mitochondrion] → gamma-aminobutyrate [mitochondrion] + 2 H+ [mitochondrion] + NADH [mitochondrion] | several | 1.2.1.5 | YALI0C03025g | -
y000201_EXP_2: Aminobutyraldehyde dehydrogenase | 0.0615799 prot_Q6C9V7 [cytoplasm] + 4-aminobutanal [mitochondrion] + H2O [mitochondrion] + NAD [mitochondrion] → gamma-aminobutyrate [mitochondrion] + 2 H+ [mitochondrion] + NADH [mitochondrion] | several | 1.2.1.5 | YALI0D07942g | -
y000201_EXP_3: Aminobutyraldehyde dehydrogenase | 0.0654201 prot_Q6C7J6 [cytoplasm] + 4-aminobutanal [mitochondrion] + H2O [mitochondrion] + NAD [mitochondrion] → gamma-aminobutyrate [mitochondrion] + 2 H+ [mitochondrion] + NADH [mitochondrion] | several | 1.2.1.5 | YALI0E00264g | -
y000201_EXP_4: Aminobutyraldehyde dehydrogenase | 0.0649028 prot_Q6C2W9 [cytoplasm] + 4-aminobutanal [mitochondrion] + H2O [mitochondrion] + NAD [mitochondrion] → gamma-aminobutyrate [mitochondrion] + 2 H+ [mitochondrion] + NADH [mitochondrion] | several | 1.2.1.5 | YALI0F04444g | -
y000255_EXP_1: catalase | 1.97438e-05 prot_Q6C3J7 + 2 hydrogen peroxide → 2 H2O + oxygen | cytoplasm | 1.11.1.6 | YALI0E34265g | 3536508
y000255_EXP_2: catalase | 1.95729e-05 prot_Q6C3H7 + 2 hydrogen peroxide → 2 H2O + oxygen | cytoplasm | 1.11.1.6 | YALI0E34749g | 3536508
y000255_EXP_3: catalase | 1.82422e-05 prot_Q6BZT7 + 2 hydrogen peroxide → 2 H2O + oxygen | cytoplasm | 1.11.1.6 | YALI0F30987g | 3536508
y000256_EXP_1: catalase | 1.97438e-05 prot_Q6C3J7 [cytoplasm] + 2 hydrogen peroxide [peroxisome] → 2 H2O [peroxisome] + oxygen [peroxisome] | several | 1.11.1.6 | YALI0E34265g | 9931255
y000256_EXP_2: catalase | 1.95729e-05 prot_Q6C3H7 [cytoplasm] + 2 hydrogen peroxide [peroxisome] → 2 H2O [peroxisome] + oxygen [peroxisome] | several | 1.11.1.6 | YALI0E34749g | 9931255
y000256_EXP_3: catalase | 1.82422e-05 prot_Q6BZT7 [cytoplasm] + 2 hydrogen peroxide [peroxisome] → 2 H2O [peroxisome] + oxygen [peroxisome] | several | 1.11.1.6 | YALI0F30987g | 9931255
y000694: L-tryptophan:oxygen 2,3-oxidoreductase (decyclizing) | 1.35766 prot_Q6C0A4 + L-tryptophan + oxygen → N-formyl-L-kynurenine | cytoplasm | 1.13.11.52 | YALI0F26455g | 12062417
y000762_EXP_1: N-formyl-L-kynurenine amidohydrolase | 0.344718 prot_Q6CCT4 + H2O + N-formyl-L-kynurenine → formate + H+ + L-kynurenine | cytoplasm | 3.5.1.9 | YALI0C06732g | 18205391
y000670: kynureninase | 0.840469 prot_Q6CDM0 + H2O + L-kynurenine → anthranilate + H+ + L-alanine | cytoplasm | 3.7.1.3 | YALI0B22902g | 12062417
y002112_REV: kynurenine aminotransferase (reversible) | 0.00883712 prot_Q6C490 + L-alanine + kynurenic acid → L-kynurenine + pyruvate | cytoplasm | 2.6.1.7 | YALI0E28787g | 18205391
y000671: kynurenine 3-monooxygenase | 7.16845 prot_Q6C9M8 + H+ + L-kynurenine + NADPH + oxygen → 3-hydroxy-L-kynurenine + H2O + NADP(+) | cytoplasm | 1.14.13.9 | YALI0D09867g | 12062417
y000045: 3-hydroxy-L-kynurenine hydrolase | 3.84214 prot_Q6CDM0 + 3-hydroxy-L-kynurenine + H2O → 3-hydroxyanthranilate + L-alanine | cytoplasm | 3.7.1.3 | YALI0B22902g | -
y000058: 3-hydroxyanthranilate 3,4-dioxygenase | 0.217222 prot_Q6CFX1 + 3-hydroxyanthranilate + oxygen → 2-amino-3-carboxymuconate-6-semialdehyde + H+ | cytoplasm | 1.13.11.6 | YALI0B02852g | 9539135
y000173_EXP_1: aldehyde dehydrogenase (acetaldehyde, NADP) | 0.0616875 prot_Q6CD79 + acetaldehyde + H2O + NADP(+) → acetate + 2 H+ + NADPH | cytoplasm | 1.2.1.4 | YALI0C03025g | 15256563
y000173_EXP_2: aldehyde dehydrogenase (acetaldehyde, NADP) | 0.0615799 prot_Q6C9V7 + acetaldehyde + H2O + NADP(+) → acetate + 2 H+ + NADPH | cytoplasm | 1.2.1.4 | YALI0D07942g | 15256563
y000173_EXP_3: aldehyde dehydrogenase (acetaldehyde, NADP) | 0.0654201 prot_Q6C7J6 + acetaldehyde + H2O + NADP(+) → acetate + 2 H+ + NADPH | cytoplasm | 1.2.1.4 | YALI0E00264g | 15256563
y000173_EXP_4: aldehyde dehydrogenase (acetaldehyde, NADP) | 0.0649028 prot_Q6C2W9 + acetaldehyde + H2O + NADP(+) → acetate + 2 H+ + NADPH | cytoplasm | 1.2.1.4 | YALI0F04444g | 15256563
y000177_EXP_1: aldehyde dehydrogenase (indole-3-acetaldehyde, NADP) | 0.0616875 prot_Q6CD79 + H2O + indol-3-ylacetaldehyde + NADP(+) → 2 H+ + indole-3-acetate + NADPH | cytoplasm | 1.2.1.4 | YALI0C03025g | -
y000177_EXP_2: aldehyde dehydrogenase (indole-3-acetaldehyde, NADP) | 0.0615799 prot_Q6C9V7 + H2O + indol-3-ylacetaldehyde + NADP(+) → 2 H+ + indole-3-acetate + NADPH | cytoplasm | 1.2.1.4 | YALI0D07942g | -
y000177_EXP_3: aldehyde dehydrogenase (indole-3-acetaldehyde, NADP) | 0.0654201 prot_Q6C7J6 + H2O + indol-3-ylacetaldehyde + NADP(+) → 2 H+ + indole-3-acetate + NADPH | cytoplasm | 1.2.1.4 | YALI0E00264g | -
y000177_EXP_4: aldehyde dehydrogenase (indole-3-acetaldehyde, NADP) | 0.0649028 prot_Q6C2W9 + H2O + indol-3-ylacetaldehyde + NADP(+) → 2 H+ + indole-3-acetate + NADPH | cytoplasm | 1.2.1.4 | YALI0F04444g | -
y002112: kynurenine aminotransferase | 0.0677073 prot_Q6C490 + L-kynurenine + pyruvate → L-alanine + kynurenic acid | cytoplasm | 2.6.1.7 | YALI0E28787g | 18205391
y000762_EXP_2: N-formyl-L-kynurenine amidohydrolase | 0.0474103 prot_Q6C748 + H2O + N-formyl-L-kynurenine → formate + H+ + L-kynurenine | cytoplasm | 3.5.1.9 | YALI0E03806g | 18205391
y000018_EXP_1: 2-aminoadipate transaminase | 1.52036 prot_Q6C6L9 + 2-oxoadipic acid + L-glutamate → 2-oxoglutarate + L-2-aminoadipate | cytoplasm | 2.6.1.39, 2.6.1.57, 2.6.1.7 | YALI0E08360g | 10714900, 19342587
y000018_REV_EXP_1: 2-aminoadipate transaminase (reversible) | 1.73809 prot_Q6C6L9 + 2-oxoglutarate + L-2-aminoadipate → 2-oxoadipic acid + L-glutamate | cytoplasm | 2.6.1.39, 2.6.1.57, 2.6.1.7 | YALI0E08360g | 10714900, 19342587
y000018_EXP_2: 2-aminoadipate transaminase | 0.0739788 prot_Q6C551 + 2-oxoadipic acid + L-glutamate → 2-oxoglutarate + L-2-aminoadipate | cytoplasm | 2.6.1.39, 2.6.1.57, 2.6.1.7 | YALI0E20977g | 10714900, 19342587
y000018_REV_EXP_2: 2-aminoadipate transaminase (reversible) | 0.027448 prot_Q6C551 + 2-oxoglutarate + L-2-aminoadipate → 2-oxoadipic acid + L-glutamate | cytoplasm | 2.6.1.39, 2.6.1.57, 2.6.1.7 | YALI0E20977g | 10714900, 19342587
y000018_EXP_3: 2-aminoadipate transaminase | 0.00883712 prot_Q6C490 + 2-oxoadipic acid + L-glutamate → 2-oxoglutarate + L-2-aminoadipate | cytoplasm | 2.6.1.39, 2.6.1.57, 2.6.1.7 | YALI0E28787g | 10714900, 19342587
y000018_REV_EXP_3: 2-aminoadipate transaminase (reversible) | 1.77434 prot_Q6C490 + 2-oxoglutarate + L-2-aminoadipate → 2-oxoadipic acid + L-glutamate | cytoplasm | 2.6.1.39, 2.6.1.57, 2.6.1.7 | YALI0E28787g | 10714900, 19342587
y000851_REV: phenylalanine transaminase (reversible) | 0.0739788 prot_Q6C551 + keto-phenylpyruvate + L-glutamate → 2-oxoglutarate + L-phenylalanine | cytoplasm | 2.6.1.39, 2.6.1.57 | YALI0E20977g | 9491082, 9491083
y000851: phenylalanine transaminase | 0.0129463 prot_Q6C551 + 2-oxoglutarate + L-phenylalanine → keto-phenylpyruvate + L-glutamate | cytoplasm | 2.6.1.39, 2.6.1.57 | YALI0E20977g | 9491082, 9491083
y001063: tyrosine transaminase | 0.0739788 prot_Q6C551 + 3-(4-hydroxyphenyl)pyruvate + L-glutamate → 2-oxoglutarate + L-tyrosine | cytoplasm | 2.6.1.39, 2.6.1.57 | YALI0E20977g | 9491082, 9491083
y001056: tryptophan transaminase | 0.027448 prot_Q6C551 + 2-oxoglutarate + L-tryptophan → indole-3-pyruvate + L-glutamate | cytoplasm | 2.6.1.39, 2.6.1.57 | YALI0E20977g | 9491082, 9491083
y001063_REV: tyrosine transaminase (reversible) | 0.0269715 prot_Q6C551 + 2-oxoglutarate + L-tyrosine → 3-(4-hydroxyphenyl)pyruvate + L-glutamate | cytoplasm | 2.6.1.39, 2.6.1.57 | YALI0E20977g | 9491082, 9491083
y000505: glycine-cleavage complex (lipoamide) | 0.0135923 prot_Q6C340 [cytoplasm] + 0.00588184 prot_Q6C7J7 [cytoplasm] + 0.0164022 prot_Q6C8C6 [cytoplasm] + 0.0335583 prot_Q6CHE0 [cytoplasm] + dihydrolipoamide [mitochondrion] + NAD [mitochondrion] → H+ [mitochondrion] + lipoamide [mitochondrion] + NADH [mitochondrion] | several | 1.2.4.2, 1.4.4.2, 1.8.1.4, 2.1.2.10, 2.3.1.61 | YALI0E00242g and YALI0F02849g and YALI0D20768g and YALI0A09856g | -
y000832: oxoglutarate dehydrogenase (lipoamide) | 0.0486757 prot_Q6C3M8 [cytoplasm] + 0.0208967 prot_Q6C5L8 [cytoplasm] + 0.0227204 prot_Q6C8C6 [cytoplasm] + 2-oxoglutarate [mitochondrion] + H+ [mitochondrion] + lipoamide [mitochondrion] → CO2 [mitochondrion] + S(8)-succinyldihydrolipoamide [mitochondrion] | several | 1.2.4.2, 1.8.1.4, 2.3.1.61 | YALI0E16929g and YALI0D20768g and YALI0E33517g | 10224250
y000831: oxoglutarate dehydrogenase (dihydrolipoamide S-succinyltransferase) | 0.0351397 prot_Q6C3M8 [cytoplasm] + 0.0150856 prot_Q6C5L8 [cytoplasm] + 0.0164022 prot_Q6C8C6 [cytoplasm] + CoA [mitochondrion] + S(8)-succinyldihydrolipoamide [mitochondrion] → dihydrolipoamide [mitochondrion] + succinyl-CoA [mitochondrion] | several | 1.2.4.2, 1.8.1.4, 2.3.1.61 | YALI0E16929g and YALI0D20768g and YALI0E33517g | 2178788